Xenobiotics metabolism in Escherichia coli HM26
Subsystem of AGORA2 Escherichia coli HM26, a genome-scale metabolic model of Escherichia coli HM26, version 2.01. It holds 37 reactions and 46 genes.

- 2-Aryl-2-methylmalonate + H+ <-> 2-Arylpropionate + CO2 in the cytosol. 2-Aryl-2-methylmalonate carboxy-lyase, encoded by HM26_RS06695 or WP_001596041.1.
- Aldophosphamide + H+ + NADH <-> Alcophosphamide + NAD+ in the cytosol. alcophosphamide:NAD+ oxidoreductase, encoded by HM26_RS25110 or HM26_RS00335 or HM26_RS16050 or WP_001058802.1 or HM26_RS24325 or HM26_RS20585 or HM26_RS18525 or WP_000645205.1 or WP_001314371.1.
- 1,4-Benzenedicarboxylic acid + H+ + NADH + O2 -> (3S,4R)-3,4-Dihydroxycyclohexa-1,5-diene-1,4-dicarboxylate + NAD+ in the cytosol. benzene-1,4-dicarboxylate, NADH:oxygen oxidoreductase, encoded by WP_001521077.1.
- H2O + NAD+ + o-Formylbenzoic acid <-> 2 H+ + NADH + Phthalate in the cytosol. 2-carboxybenzaldehyde dehydrogenase, encoded by HM26_RS09660 or WP_001289165.1 or WP_000799961.1.
- Cyclohexylamine + H2O + O2 -> Cyclohexanone + Hydrogen peroxide + Ammonium in the cytosol. Cyclohexylamine:oxygen oxidoreductase (deaminating), encoded by WP_001551512.1 or HM26_RS07705.
- (1-Hydroxycyclohexan-1-yl)acetyl-CoA <-> Acetyl-CoA + Cyclohexanone + H+ in the cytosol. (1-Hydroxycyclohexan-1-yl)acetyl-CoA cyclohexanone-lyase, encoded by WP_001550701.1 or HM26_RS18655.
- H2O + 2,5-Pyrroledione <-> H+ + Maleamate in the cytosol. cyclic-imide amidohydrolase (decyclicizing), encoded by WP_001551604.1.
- cis-3-Chloro-2-propene-1-ol + NAD+ <-> cis-3-Chloroallyl aldehyde + H+ + NADH in the cytosol. cis-3-Chloro-2-propene-1-ol:NAD+ oxidoreductase, encoded by WP_001058802.1 or HM26_RS24325 or HM26_RS18525 or HM26_RS20585 or HM26_RS25110 or HM26_RS00335 or HM26_RS16050 or WP_000645205.1 or WP_001314371.1.
- Cephalosporin C + H2O <-> Acetate + Deacetylcephalosporin C + H+ in the cytosol. Cephalosporin-C acetylhdrolase, encoded by WP_001551986.1.
- 3,4-Dichloroaniline + Malonyl-CoA <-> N-(3,4-Dichlorophenyl)-malonamate + CoA in the cytosol. Malonyl-CoA:3,4-dichloroaniline N-malonyltransferase, encoded by WP_001551100.1_A or HM26_RS20670 or WP_001551100.1_B or HM26_RS25195.
- Dichloromethane + H2O <-> 2 Hydrochloric Acid + formaldehyde in the cytosol. Dichloromethane chloride-lyase (chloride-hydrolysing), encoded by HM26_RS14220 or HM26_RS08330 or WP_000281696.1.
- formaldehyde + Mycothiol + NAD+ <-> H+ + NADH + S-Formylmycothiol in the cytosol. formaldehyde:NAD+ oxidoreductase (mycothiol-formylating), encoded by HM26_RS09660 or WP_001289165.1 or WP_000799961.1.
- 5,6-Dihydro-5-fluorouracil + H2O <-> alpha-Fluoro-beta-ureidopropionic acid + H+ in the cytosol. 5,6-dihydro-5-fluorouracil amidohydrolase, encoded by HM26_RS17345.
- 5-Deoxy-5-fluorocytidine + H2O + H+ <-> 5-Deoxy-5-fluorouridine + Ammonium in the cytosol. 5-deoxy-5-fluorocytidine aminohydrolase, encoded by HM26_RS17850.
- H2O + N-Formimino-L-aspartate <-> N-Formyl-L-aspartate + Ammonium in the cytosol. N-Formimino-L-aspartate iminohydrolase, encoded by HM26_RS17915.
- 5-Fluorodeoxyuridine + ATP <-> 5-Fluorodeoxyuridine monophosphate + ADP in the cytosol. ATP:5-fluorodeoxyuridine 5-phosphotransferase, encoded by WP_001173673.1.
- 5-Fluorouridine + ATP <-> 5-Fluorouridine monophosphate + ADP in the cytosol. ATP:5-fluorouridine 5-phosphotransferase, encoded by WP_001551571.1 or HM26_RS20325.
- 5-Fluorouracil + H+ + 5-Phospho-alpha-D-ribose 1-diphosphate <-> 5-Fluorouridine monophosphate + Diphosphate in the cytosol. 5-fluorouridine monophosphate:diphosphate phospho-alpha-D-ribosyl-transferase, encoded by WP_000334221.1 or HM26_RS06450.
- ATP + Guanidinoethyl methyl phosphate <-> ADP + H+ + N-Phosphoguanidinoethyl methyl phosphate in the cytosol. ATP:guanidinoethyyl-methyl-phosphate phosphotransferase, encoded by HM26_RS07310 or WP_000529576.1.
- 4-Hydroxybenzoylformate + H+ <-> 4-Hydroxybenzaldehyde (iJN746) + CO2 in the cytosol. 4-Hydroxybenzoylformate carboxy-lyase, encoded by HM26_RS04470.
- Chloral Hydrate + H+ + NADH -> Trichloroethanol + H2O + NAD+ in the cytosol. Trichloroethanol:NAD+ Oxidoreductase (EC 1.1.1.1), encoded by WP_001314371.1 or WP_000645205.1 or HM26_RS18525 or HM26_RS20585 or HM26_RS24325 or WP_001058802.1 or HM26_RS16050 or HM26_RS00335 or HM26_RS25110.
- 2-Hydroxy-4-hydroxymethyl-benzaldehyde + H2O + NAD+ <-> 4-Hydroxymethylsalicylate + 2 H+ + NADH in the cytosol. 4-Hydroxymethylsalicylaldehyde: NAD+ Oxidoreductase, encoded by WP_001289165.1 or WP_000799961.1 or HM26_RS09660.
- 1-Hydroxy-2-naphthaldehyde + H2O + NAD+ <-> 1-Hydroxy-2-naphthoate + 2 H+ + NADH in the cytosol. 1-Hydroxy-2-naphthaldehyde: NAD+ Oxidoreductase, encoded by HM26_RS09660 or WP_000799961.1 or WP_001289165.1.
- 6-Oxo-2-hydroxycyclohexane-1-carboxyl-CoA + H2O <-> 3-Hydroxypimelyl-CoA + H+ in the cytosol. 2-hydroxy-6-oxocyclohexane-1-carbonyl-CoA hydrolase (decyclizing), encoded by HM26_RS05310 or WP_001550703.1 or HM26_RS18670.
- 4-Hydroxy-5-phenyltetrahydro-1,3-oxazin-2-one + NAD+ <-> 5-Phenyl-1,3-oxazinane-2,4-dione + H+ + NADH in the cytosol. 4-hydroxy-5-phenyltetrahydro-1,3-oxazin-2-one:NAD+ oxidoreductase, encoded by HM26_RS24325 or WP_001058802.1 or HM26_RS18525 or HM26_RS20585 or HM26_RS25110 or HM26_RS16050 or HM26_RS00335 or WP_000645205.1 or WP_001314371.1.
- 3-Isopropylbut-3-enoyl-CoA + H2O <-> 3-Isopropylbut-3-enoic acid + CoA + 2 H+ in the cytosol. 3-Isopropylbut-3-enoyl-CoA thioesterase, encoded by HM26_RS18670 or WP_001550703.1 or HM26_RS05310.
- 2-Oxocyclohexane-1-carbonyl-CoA + H2O <-> 2 H+ + Pimeloyl-CoA in the cytosol. 2-Ketocyclohexane-1-carboxyl-CoA Hydrolase, encoded by WP_001550703.1 or HM26_RS18670 or HM26_RS05310.
- ATP + Deoxy-5-methylcytidylate <-> 5-Methyldeoxycytidine diphosphate + ADP in the cytosol. ATP:5-methyldeoxycytidine-5-phosphate phosphotransferase, encoded by WP_000224573.1.
- H2O + 2-Hydroxy-3-methylbenzaldehyde + NAD+ <-> 3-Methylsalicylate + 2 H+ + NADH in the cytosol. 3-Methylsalicylaldehyde: NAD+ Oxidoreductase, encoded by HM26_RS09660 or WP_001289165.1 or WP_000799961.1.
- 1-Naphthaldehyde + H2O + NAD+ <-> alpha-Naphthoic acid + 2 H+ + NADH in the cytosol. 1-Naphthaldehyde: NAD+ Oxidoreductase, encoded by HM26_RS09660 or WP_001289165.1 or WP_000799961.1.
- 2-Naphthaldehyde + H2O + NAD+ <-> beta-Naphthoic acid + 2 H+ + NADH in the cytosol. 2-Naphthaldehyde: NAD+ Oxidoreductase, encoded by HM26_RS09660 or WP_001289165.1 or WP_000799961.1.
- H2O + Penicillin <-> H+ + Penicilloic acid in the cytosol. Penicillin hydrolase, encoded by HM26_RS17345.
- H2O + Penicillin G -> Benzylpenicilloic acid + H+ in the cytosol. Penicillin G Hydrolase, encoded by HM26_RS17345.
- 2-Phenyl-1,3-propanediol monocarbamate + NAD+ <-> 3-Carbamoyl-2-phenylpropionaldehyde + H+ + NADH in the cytosol. 2-phenyl-1,3-propanediol monocarbamate:NAD+ oxidoreductase, encoded by WP_001314371.1 or WP_000645205.1 or HM26_RS16050 or HM26_RS00335 or HM26_RS25110 or HM26_RS18525 or HM26_RS20585 or HM26_RS24325 or WP_001058802.1.
- NAD+ + trans-3-Chloro-2-propene-1-ol <-> H+ + NADH + trans-3-Chloroallyl aldehyde in the cytosol. trans-3-Chloro-2-propene-1-ol:NAD+ oxidoreductase, encoded by HM26_RS20585 or HM26_RS18525 or HM26_RS24325 or WP_001058802.1 or HM26_RS16050 or HM26_RS00335 or HM26_RS25110 or WP_001314371.1 or WP_000645205.1.
- 6-Thioinosine 5-monophosphate + H2O + NAD+ <-> 6-Thioxanthine 5-monophosphate + H+ + NADH in the cytosol. 6-thioinosine 5-monophosphate:NAD+ oxidoreductase, encoded by WP_001299507.1.
- ATP + Viomycin <-> ADP + H+ + O-Phosphoviomycin in the cytosol. ATP:viomycin O-phosphotransferase, encoded by HM26_RS13470 or WP_000002913.1.

Genes: HM26_RS06695, WP_001596041.1, HM26_RS25110, HM26_RS00335, HM26_RS16050, WP_001058802.1, HM26_RS24325, HM26_RS20585, HM26_RS18525, WP_000645205.1, WP_001314371.1, WP_001521077.1, HM26_RS09660, WP_001289165.1, WP_000799961.1, WP_001551512.1, HM26_RS07705, WP_001551604.1, WP_001551986.1, WP_001551100.1_A, HM26_RS20670, WP_001551100.1_B, HM26_RS25195, HM26_RS14220, HM26_RS08330, WP_000281696.1, HM26_RS17345, HM26_RS17850, HM26_RS17915, WP_001173673.1, WP_001551571.1, HM26_RS20325, WP_000334221.1, HM26_RS06450, HM26_RS07310, WP_000529576.1, HM26_RS04470, WP_001550701.1, HM26_RS18655, HM26_RS05310, WP_001550703.1, HM26_RS18670, WP_000224573.1, WP_001299507.1, HM26_RS13470, WP_000002913.1